KBase model GCF_000305785.2, a genome-scale metabolic model of Simiduia agarivorans SA1 = DSM 21679: subsystems with one or two reactions
The model file names no subsystems; reactions are grouped by the subsystem or pathway that their identifiers have in BiGG, VMH, KEGG or MetaCyc, so a group may be only a fragment of its pathway.

Cysteine Metabolism
1. Sulfate adenyltransferase (rxn09240_c0)
   H2O + ATP + GTP + Sulfate ⇌ Phosphate + PPi + GDP + H+ + APS  (cytosol)
   Genes: M5M_RS02585 and M5M_RS02590
2. O3-acetyl-L-serine:thiosulfate 2-amino-2-carboxyethyltransferase (reducing, L-cysteine-forming) (rxn05733_c0), EC 2.5.1.47, 2.5.1.49
   H2S2O3 + O-Acetyl-L-serine + trdrd → Acetate + H+ + Sulfite + L-Cysteine + trdox  (cytosol)
   Genes: M5M_RS17355

Methane metabolism
1. ATP:D-fructose-6-phosphate 1-phosphotransferase (rxn00545_c0), EC 2.7.1.11
   ATP + D-fructose-6-phosphate ⇌ ADP + H+ + D-fructose-1,6-bisphosphate  (cytosol)
   Genes: M5M_RS07095
2. D-fructose-1,6-bisphosphate D-glyceraldehyde-3-phosphate-lyase (glycerone-phosphate-forming) (rxn00786_c0), EC 4.1.2.13
   D-fructose-1,6-bisphosphate ⇌ Glycerone-phosphate + Glyceraldehyde3-phosphate  (cytosol)
   Genes: M5M_RS13495

glycerol-3-phosphate to cytochrome bo oxidase electron transfer
1. sn-glycerol 3-phosphate:ubiquinone-8 oxidoreductase (rxn08556_c0), EC 1.1.5.3, 1.1.99.5
   Glycerol-3-phosphate + Ubiquinone-8 → Glycerone-phosphate + Ubiquinol-8  (cytosol)
   Genes: M5M_RS01565
2. anaerobic glycerol-3-phosphate dehydrogenase (rxn08558_c0), EC 1.1.5.3, 1.1.99.5
   Glycerol-3-phosphate + 2-Demethylmenaquinone 8 → Glycerone-phosphate + 2-Demethylmenaquinol 8  (cytosol)
   Genes: M5M_RS01565

superpathway of (Kdo)2-lipid A biosynthesis
1. D-arabinose-5-phosphate aldose-ketose-isomerase (rxn01117_c0), EC 5.3.1.13
   D-Arabinose5-phosphate ⇌ D-Ribulose5-phosphate  (cytosol)
   Genes: M5M_RS17270

(aminomethyl)phosphonate degradation
1. diphosphate phosphohydrolase (rxn00001_c0), EC 3.6.1.1
   H2O + PPi → 2 Phosphate + H+  (cytosol)
   Genes: M5M_RS07115

Transport, Vacuolar
1. H2Ot5 (rxn05319_c0)
   H2O [cytosol] → H2O [extracellular space]
2. GLUt2 (rxn05297_c0)
   L-Glutamate [extracellular space] + H+ [extracellular space] ⇌ L-Glutamate [cytosol] + H+ [cytosol]
   Genes: M5M_RS12425

Inositol phosphate metabolism
1. 1D-myo-Inositol 1-phosphate phosphohydrolase (rxn00881_c0), EC 3.1.3.25
   H2O + Inositol 1-phosphate → Phosphate + L-Inositol  (cytosol)
   Genes: M5M_RS04775
2. 1D-myo-Inositol 4-phosphate phosphohydrolase (rxn00882_c0), EC 3.1.3.25
   H2O + Inositol 4-phosphate → Phosphate + L-Inositol  (cytosol)
   Genes: M5M_RS04775

Purine and Pyrimidine Biosynthesis
1. dihydroorotic acid (menaquinone-8) (rxn08336_c0), EC 1.3.3.1
   S-Dihydroorotate + Menaquinone 8 → Orotate + Menaquinol 8  (cytosol)
   Genes: M5M_RS01055

Cyanoamino acid metabolism
1. (5-Glutamyl)-peptide:amino-acid 5-glutamyltransferase (rxn02791_c0), EC 2.3.2.2
   L-Glutamate + L-3-Cyanoalanine ⇌ H2O + gamma-Glutamyl-beta-cyanoalanine  (cytosol)
   Genes: M5M_RS01875

superpathway of phospholipid biosynthesis I (bacteria)
1. acyl-CoA:sn-glycerol-3-phosphate 1-O-acyltransferase (rxn10204_c0), EC 2.3.1.15
   Glycerol-3-phosphate + strcoa → CoA + 1-octadecanoyl-sn-glycerol 3-phosphate  (cytosol)
   Genes: M5M_RS03635

Carbon fixation in photosynthetic organisms
1. Sedoheptulose 1,7-bisphosphate D-glyceraldehyde-3-phosphate-lyase (rxn01334_c0), EC 4.1.2.-, 4.1.2.13
   Sedoheptulose 1,7-bisphosphate ⇌ Glycerone-phosphate + D-Erythrose4-phosphate  (cytosol)
   Genes: M5M_RS13495
2. D-Fructose 6-phosphate:D-glyceraldehyde-3-phosphate glycolaldehyde transferase (rxn00785_c0), EC 2.2.1.1
   D-fructose-6-phosphate + Glyceraldehyde3-phosphate ⇌ D-Xylulose5-phosphate + D-Erythrose4-phosphate  (cytosol)
   Genes: M5M_RS13480

Peptidoglycan Metabolism
1. Undecaprenyl-diphospho-N-acetylmuramoyl-(N-acetylglucosamine)- (rxn03406_c0), EC 6.3.1.2
   ATP + NH3 + Undecaprenyl-diphospho-N-acetylmuramoyl-(N-acetylglucosamine)-L-alanyl-D-glutamyl-L-lysyl-D-alanyl-D-alanine → ADP + Phosphate + H+ + Undecaprenyl-diphospho-N-acetylmuramoyl-(N-acetylglucosamine)-L-alanyl-D-glutaminyl-L-lysyl-D-alanyl-D-alanine  (cytosol)
   Genes: M5M_RS14105

superoxide radicals degradation
1. Superoxide:superoxide oxidoreductase (rxn00206_c0), EC 1.15.1.1
   2 H+ + 2 O2- → O2 + H2O2  (cytosol)
   Genes: M5M_RS08030

superpathway of chorismate metabolism
1. GTP 7,8-8,9-dihydrolase (rxn00299_c0), EC 3.5.4.16
   H2O + GTP → Formate + H+ + 7,8-Dihydroneopterin 3'-triphosphate  (cytosol)
   Genes: M5M_RS13545 and M5M_RS01670
2. 1,4-dihydroxy-2-naphthoate octaprenyltransferase (rxn08333_c0), EC 2.5.1.74
   1-4-Dihydroxy-2-naphthoate + Farnesylfarnesylgeraniol → CO2 + PPi + 2-Demethylmenaquinol 8  (cytosol)

Citric Acid Cycle
1. fumarate reductase (rxn08527_c0), EC 1.3.99.1
   Fumarate + Menaquinol 8 ⇌ Succinate + Menaquinone 8  (cytosol)
   Genes: M5M_RS00190 or (M5M_RS00195 and M5M_RS00200) or (M5M_RS00185 and M5M_RS00190)
2. fumarate reductase (rxn08528_c0), EC 1.3.99.1
   Fumarate + 2-Demethylmenaquinol 8 ⇌ Succinate + 2-Demethylmenaquinone 8  (cytosol)
   Genes: M5M_RS00190 or (M5M_RS00195 and M5M_RS00200) or (M5M_RS00185 and M5M_RS00190)

Oxidoreduction of electron transfer metabolites
1. NADH dehydrogenase (ubiquinone-8 & 3.5 protons) (rxn10122_c0), EC 1.6.5.3
   NADH [cytosol] + 4.5 H+ [cytosol] + Ubiquinone-8 [cytosol] ⇌ NAD [cytosol] + 3.5 H+ [extracellular space] + Ubiquinol-8 [cytosol]
   Genes: M5M_RS18965

rubber biosynthesis
1. Farnesyl diphosphate:Isopentenyl diphosphate farnesyl cistransferase (rxn03843_c0), EC 2.5.1.-
   Isopentenyldiphosphate + Farnesyldiphosphate → PPi + H+ + trans,trans,cis-Geranylgeranyl diphosphate  (cytosol)
   Genes: M5M_RS05305

Lipid A-core biosynthesis (E. coli K-12)
1. heptosyltransferase I (LPS core synthesis) (rxn08710_c0), EC 2.4.-.-
   3 H+ + kdo2-lipid a + ADP-L-glycero-D-manno-heptose → ADP + heptosyl-kdo2-lipidA  (cytosol)
2. heptosyltransferase II (LPS core synthesis) (rxn08711_c0), EC 2.-.-.-
   ADP-L-glycero-D-manno-heptose + heptosyl-kdo2-lipidA ⇌ ADP + heptosyl-heptosyl-kdo2-lipidA  (cytosol)
   Genes: M5M_RS18500

D-Glutamine and D-glutamate metabolism
1. UDP-N-acetylmuramate:L-alanine ligase (ADP-forming) (rxn02286_c0), EC 6.3.2.8
   ATP + L-Alanine + UDP-MurNAc → ADP + Phosphate + H+ + UDP-N-acetylmuramoyl-L-alanine  (cytosol)
   Genes: M5M_RS17505
2. UDP-N-acetylmuramoyl-L-alanine:D-glutamate ligase(ADP-forming) (rxn02008_c0), EC 6.3.2.9
   ATP + D-Glutamate + UDP-N-acetylmuramoyl-L-alanine → ADP + Phosphate + H+ + UDP-N-acetylmuramoyl-L-alanyl-D-glutamate  (cytosol)
   Genes: M5M_RS17490

heterolactic fermentation
1. rxn11040 (rxn11040_c0), EC 1.1.1.343, 1.1.1.44
   NAD + 6-Phospho-D-gluconate ⇌ NADH + CO2 + D-Ribulose5-phosphate  (cytosol)
   Genes: M5M_RS15685

ATP biosynthesis
1. F(1)-ATPase (rxn10042_c0), EC 3.6.3.14, 7.1.2.2
   ADP [cytosol] + Phosphate [cytosol] + 4 H+ [extracellular space] ⇌ H2O [cytosol] + ATP [cytosol] + 3 H+ [cytosol]
   Genes: M5M_RS12270 and M5M_RS12280 and M5M_RS12285 and M5M_RS12275 and M5M_RS12290

adenosylcobalamin biosynthesis II (aerobic)
1. S-adenosyl-L-methionine:uroporphyrinogen-III C-methyltransferase (rxn05005_c0), EC 2.1.1.107
   S-Adenosyl-L-methionine + UroporphyrinogenIII ⇌ S-Adenosyl-homocysteine + H+ + Precorrin 1  (cytosol)
   Genes: M5M_RS03050 and M5M_RS06225
2. S-adenosyl-L-methionine:precorrin-1 C-methyltransferase (rxn05006_c0), EC 2.1.1.107
   S-Adenosyl-L-methionine + Precorrin 1 ⇌ S-Adenosyl-homocysteine + Precorrin 2  (cytosol)
   Genes: M5M_RS03050 and M5M_RS06225

superpathway of methylglyoxal degradation
1. D-lactate dehydrogenase (rxn08783_c0), EC 1.1.-.-, 1.1.2.4, 1.1.5.-
   D-Lactate + Ubiquinone-8 → Pyruvate + Ubiquinol-8  (cytosol)
   Genes: M5M_RS10885

aerobic respiration I (cytochrome c)
1. dihydronicotinamide adenine dinucleotide-coenzyme Q reductase (rxn08975_c0), EC 1.6.5.2, 1.6.5.3, 1.6.5.9
   NADH + H+ + Ubiquinone-8 → NAD + Ubiquinol-8  (cytosol)
   Genes: M5M_RS05520
2. fumarate reductase complex (i.e. FRD, involved in anaerobic respiration, repressed in aerobic respiration) (rxn09272_c0), EC 1.3.5.1, 1.3.99.1
   Succinate + Ubiquinone-8 ⇌ Fumarate + Ubiquinol-8  (cytosol)
   Genes: M5M_RS00190 or (M5M_RS00195 and M5M_RS00200) or (M5M_RS00185 and M5M_RS00190)

enterobacterial common antigen biosynthesis
1. UDP-N-acetyl-D-glucosamine:undecaprenyl-phosphate N-acetyl-D-glucosamine phosphotransferase (rxn08040_c0), EC 2.7.8.33
   UDP-N-acetylglucosamine + Undecaprenylphosphate ⇌ UMP + Undecaprenyl diphospho N-acetyl-glucosamine  (cytosol)
   Genes: M5M_RS02725

Selenocompound metabolism
1. ATP:selenide, water phosphotransferase (rxn02569_c0), EC 2.7.9.3
   H2O + ATP + Selenide ⇌ Phosphate + AMP + 2 H+ + Selenophosphate  (cytosol)
   Genes: M5M_RS10940

Benzoate degradation
1. 4-Carboxymuconolactone carboxy-lyase (rxn02483_c0), EC 4.1.1.44
   H+ + 4-Carboxymuconolactone → CO2 + 3-oxoadipate-enol-lactone  (cytosol)
   Genes: M5M_RS13785

long-chain fatty acid activation
1. acyl-coenzyme A ligase (rxn09449_c0), EC 6.2.1.3
   ATP + CoA + ocdca → PPi + AMP + H+ + strcoa  (cytosol)
   Genes: M5M_RS00375 and M5M_RS09770 and M5M_RS04625 and M5M_RS18870 and M5M_RS15955 and M5M_RS18240
2. acyl-coenzyme A ligase (rxn05736_c0), EC 6.2.1.3
   ATP + CoA + Myristic acid → PPi + AMP + H+ + Myristoyl-CoA  (cytosol)
   Genes: M5M_RS00375 and M5M_RS09770 and M5M_RS04625 and M5M_RS18870 and M5M_RS15955 and M5M_RS18240

L-valine degradation I
1. isobutyryl-CoA dehydrogenase (rxn01924_c0), EC 1.3.8.-
   FADH2 + Methacrylyl-CoA → FAD + H+ + Isobutyryl-CoA  (cytosol)
   Genes: M5M_RS10505

Valine, leucine, and isoleucine metabolism
1. 3-Hydroxy-2-methylpropanoate:NAD+ oxidoreductase (rxn01480_c0), EC 1.1.1.31
   NAD + 3-Hydroxyisobutyrate ⇌ NADH + H+ + 3-Oxo-2-methylpropanoate  (cytosol)
   Genes: M5M_RS10520 or (M5M_RS18365 and M5M_RS18210 and M5M_RS08335 and M5M_RS01700)

Carbon fixation pathways in prokaryotes
1. Succinate:(acceptor) oxidoreductase (rxn00288_c0), EC 1.3.99.1
   Fumarate + FADH2 → FAD + Succinate + H+  (cytosol)
   Genes: M5M_RS00200 or M5M_RS00195 or (M5M_RS00185 and M5M_RS00190)

superpathway of cytosolic glycolysis (plants), pyruvate dehydrogenase and TCA cycle
1. 2-Oxoglutarate dehydrogenase complex (rxn08094_c0), EC 1.2.1.M9, 1.2.4.2, 1.8.1.4
   NAD + CoA + 2-Oxoglutarate ⇌ NADH + CO2 + Succinyl-CoA  (cytosol)
   Genes: M5M_RS00180 or M5M_RS00170 or M5M_RS00175

Channel-type facilitator
1. potassium transport out via proton antiport (rxn05596_c0), EC 2.A.37.-.-
   H+ [extracellular space] + K+ [cytosol] ⇌ H+ [cytosol] + K+ [extracellular space]
   Genes: M5M_RS12165 or M5M_RS12160

Styrene degradation
1. AMID5 (rxn03839_c0), EC 3.5.1.4
   H2O + Acrylamide → NH3 + Acrylate  (cytosol)
   Genes: M5M_RS05920

Nucleotide Metabolism
1. adenylate kinase (Inorganic triphosphate) (rxn10052_c0)
   AMP + Triphosphate ⇌ ADP + PPi  (cytosol)
   Genes: M5M_RS01300

superpathway of histidine, purine, and pyrimidine biosynthesis
1. (S)-dihydroorotate:quinone oxidoreductase (rxn08335_c0), EC 1.3.3.1, 1.3.5.2
   S-Dihydroorotate + Ubiquinone-8 → Orotate + Ubiquinol-8  (cytosol)
   Genes: M5M_RS01055

Transport, Outer Membrane Porin
1. Potassium uptake (rxn05206_c0), EC 1.A.1.-.-
   K+ [extracellular space] ⇌ K+ [cytosol]
   Genes: M5M_RS11240 and M5M_RS11830 and M5M_RS10525 and M5M_RS05105 and M5M_RS15135 and M5M_RS10450

Respiration
1. Ferredoxin:NADP+ oxidoreductase (rxn05937_c0), EC 1.18.1.2
   NADP + H+ + Reducedferredoxin ⇌ NADPH + Oxidizedferredoxin  (cytosol)
   Genes: M5M_RS04495

sedoheptulose bisphosphate bypass
1. ATP:Sedoheptulose 7-phosphate 1-phosphotransferase (rxn01343_c0), EC 2.7.1.11
   ATP + Sedoheptulose7-phosphate ⇌ ADP + H+ + Sedoheptulose 1,7-bisphosphate  (cytosol)
   Genes: M5M_RS07095

pyruvate fermentation to ethanol II
1. pyruvate carboxy-lyase (acetaldehyde-forming) (rxn00168_c0), EC 4.1.1.1
   Pyruvate + H+ ⇌ CO2 + Acetaldehyde  (cytosol)
   Genes: M5M_RS04890

pentose phosphate pathway (oxidative branch) I
1. D-glucose-6-phosphate:NADP+ 1-oxidoreductase (rxn00604_c0), EC 1.1.1.363, 1.1.1.49
   NADP + D-glucose-6-phosphate ⇌ NADPH + H+ + 6-phospho-D-glucono-1-5-lactone  (cytosol)
   Genes: M5M_RS19140

beta-alanine biosynthesis II
1. Propanoate:CoA ligase (AMP-forming) (rxn00674_c0), EC 6.2.1.1, 6.2.1.17
   ATP + CoA + Propionate ⇌ PPi + AMP + H+ + Propionyl-CoA  (cytosol)
   Genes: M5M_RS13600

Fatty acid activation
1. fatty-acid--CoA ligase (octadecenoate) (rxn09448_c0)
   ATP + CoA + octadecenoate → PPi + AMP + Octadecenoyl-CoA  (cytosol)
   Genes: M5M_RS00375 and M5M_RS09770 and M5M_RS04625 and M5M_RS18870 and M5M_RS15955 and M5M_RS18240

Teichoic acid biosynthesis
1. trans-hexaprenyltranstransferase (rxn03891_c0), EC 2.5.1.-, 2.5.1.30
   Isopentenyldiphosphate + all-trans-Hexaprenyl diphosphate → PPi + H+ + all-trans-Heptaprenyl diphosphate  (cytosol)

L-lysine biosynthesis I
1. L-Aspartate-4-semialdehyde hydro-lyase (adding pyruvate and cyclizing) (rxn01644_c0), EC 4.2.1.52
   Pyruvate + L-Aspartate4-semialdehyde → 2 H2O + H+ + Dihydrodipicolinate  (cytosol)

Lipids
1. b-ketoacyl synthetase (n-C14:0) (rxn05744_c0)
   12 NADPH + Acetyl-CoA + 17 H+ + 6 Malonyl-CoA → 5 H2O + 12 NADP + 7 CoA + 6 CO2 + Myristic acid  (cytosol)

Biosynthesis of vancomycin group antibiotics
1. 4-hydroxyphenylpyruvate:oxygen oxidoreductase (decarboxylating) (rxn11674_c0), EC 1.13.11.46
   CO2 + (S)-4-Hydroxymandelate → O2 + p-hydroxyphenylpyruvate  (cytosol)

Fatty acid synthesis
1. b-ketoacyl synthetase (n-C18:1) (rxn10030_c0)
   15 NADPH + Acetyl-CoA + 22 H+ + 8 Malonyl-CoA → 7 H2O + 15 NADP + 9 CoA + 8 CO2 + octadecenoate  (cytosol)

Threonine and Lysine Metabolism
1. diaminopimelate dehydrogenase (rxn10484_c0)
   NADPH + NH3 + 2 H+ + tetrahydrodipicolinate → NADP + meso-2,6-Diaminopimelate  (cytosol)